One subsystem of Model Exported from COBRA Toolbox (emilpaulitz/PCM), a genome-scale metabolic model of an organism or community that the file does not name: 3 reactions and 8 genes.

- 2 Glutathione + Adenosine 5-phosphosulfate -> Adenosine 5-monophosphate + 2 H+, proton + Sulfite + Glutathione disulfide in the chloroplast. APS reductase (EC 1.8.4.9), encoded by LOC120072791 or LOC120083844. KEGG R05717.
- Adenosine 5-triphosphate + Sulfate + H+, proton -> Diphosphate, Pyrophosphate + Adenosine 5-phosphosulfate in the chloroplast. ATP sulfurylase (EC 2.7.7.4), encoded by LOC120083574 or LOC120087155 or LOC120092961 or lcl_NC_052349.1_prot_XP_038895326.1_748 or lcl_NC_052357.1_prot_XP_038899984.1_2099. KEGG R00529.
- 7 H+, proton + Sulfite + 6 Reduced ferredoxin -> 3 H2O, water + 6 Oxidized ferredoxin + Hydrosulfide in the chloroplast. SO3 reductase (EC 1.8.7.1), encoded by LOC120071307. KEGG R00859.

Subsystem: MetaCyc:assimilatory sulfate reduction II